# De Novo Triacylglycerol Biosynthesis TG(8:0/i-22:0/19:0) (SMP0037815, PW038718)

Organism: Homo sapiens
Category: Metabolic

## Summary
A triglyceride (TG, triacylglycerol, TAG, or triacylglyceride) is an ester derived from glycerol and three fatty acids. Triglycerides are the main constituents of body fat in humans and other animals, as well as vegetable fat. They are also present in the blood to enable the bidirectional transference of adipose fat and blood glucose from the liver, and are a major component of human skin oils. (Wikipedia) De novo biosynthesis of triglycerides is also known as the phosphatidic acid pathway, and it is mainly associated with the liver and adipose tissue. All membrane-localized enzymes are coloured dark green in the image. First, dihydroxyacetone phosphate (or glycerone phosphate) from glycolysis is used by the cytosolic enzyme glycerol-3-phosphate dehydrogenase [NAD(+)] to synthesize sn-glycerol 3-phosphate. Second, the mitochondrial outer membrane enzyme glycerol-3-phosphate acyltransferase esterifies an acyl-group to the sn-1 position of sn-glycerol 3-phosphate to form 1-acyl-sn-glycerol 3-phosphate (lysophosphatidic acid or LPA). The next three steps are localized to the endoplasmic reticulum membrane. The enzyme 1-acyl-sn-glycerol-3-phosphate acyltransferase converts LPA into phosphatidic acid (1,2-diacyl-sn-glycerol 3-phosphate) by esterifying an acyl-group to the sn-2 position of the glycerol backbone. Next, magnesium-dependent phosphatidate phosphatase catalyzes the conversion of phosphatidic acid into diacylglycerol. Last, the enzyme diacylglycerol O-acyltransferase synthesizes triacylglycerol from diacylglycerol and a fatty acyl-CoA.

## Steps
1. NADH + Dihydroxyacetone phosphate + Hydrogen Ion => NAD + Glycerol 3-phosphate; enzyme: Glycerol-3-phosphate dehydrogenase [NAD(+)], cytoplasmic (GPD1)
2. Octanoyl-CoA + Glycerol 3-phosphate => Coenzyme A + LPA(8:0/0:0); enzyme: Glycerol-3-phosphate acyltransferase 1, mitochondrial (GPAM)
3. LPA(8:0/0:0) + Isodocosanoyl-CoA => Coenzyme A + PA(8:0/i-22:0); enzyme: 1-acyl-sn-glycerol-3-phosphate acyltransferase alpha (AGPAT1)
4. Water + PA(8:0/i-22:0) => DG(8:0/i-22:0/0:0) + Phosphate; enzyme: Phosphatidate phosphatase LPIN1 (LPIN1)
5. Nonadecanoyl-CoA + DG(8:0/i-22:0/0:0) => Coenzyme A + TG(8:0/i-22:0/19:0); enzyme: Diacylglycerol O-acyltransferase 1 (DGAT1)

## Linked pathways
Glycolysis via Dihydroxyacetone phosphate

## Proteins
Glycerol-3-phosphate acyltransferase 1, mitochondrial (GPAM, Q9HCL2); Glycerol-3-phosphate dehydrogenase [NAD(+)], cytoplasmic (GPD1, P21695); 1-acyl-sn-glycerol-3-phosphate acyltransferase alpha (AGPAT1, Q99943); Diacylglycerol O-acyltransferase 1 (DGAT1, O75907); Phosphatidate phosphatase LPIN1 (LPIN1, Q14693)

## Metabolites
Coenzyme A; DG(8:0/i-22:0/0:0); Dihydroxyacetone phosphate; Glycerol 3-phosphate; Hydrogen Ion; Isodocosanoyl-CoA; LPA(8:0/0:0); NAD; NADH; Nonadecanoyl-CoA; Octanoyl-CoA; PA(8:0/i-22:0); Phosphate; TG(8:0/i-22:0/19:0); Water

## References
PMID 18238778, PMID 21873652, PMID 16214399, PMID 8944226, PMID 24549054, PMID 7772607, PMID 14702039, PMID 17974005